Teichoic acid biosynthesis - Massilia sp. NR 4-1
KEGG pathway mnr00552
Organism: Massilia sp. NR 4-1 (Prokaryotes > Bacteria > Betaproteobacteria > Massilia)
Projected from a reference pathway through KEGG orthologs, so not all of it need apply to this organism.
Class: Metabolism > Glycan biosynthesis and metabolism

Teichoic acids (TAs) are a class of cell surface glycopolymers found in the cell wall of Gram-positive bacteria. They are anionic polymers consisting of glycerol phosphate (GroP) or ribitol phosphate (RboP) repeat units linked by phosphodiester bonds. There are two types of teichoic acids: wall teichoic acid (WTA), which is attached to peptidoglycan by a disaccharide linkage unit, and lipoteichoic acid (LTA), which is attached to the plasma membrane by the Glc-DAG anchor. The repat units of both WTA and LTA may further be modified by glycosyl residues and/or D-alanine esters, generating structural variations.

Reactions:
di-trans,poly-cis-Undecaprenyl diphosphate => di-trans,poly-cis-Undecaprenyl phosphate. di-trans,poly-cis-Undecaprenyl diphosphate + H2O <=> di-trans,poly-cis-Undecaprenyl phosphate + Orthophosphate (R05627, EC 3.6.1.27). Catalysed by undecaprenyl-diphosphatase: ACZ75_21600.
